Aromatic Compound degradation in an organism or community that the file does not name
Subsystem of SRR9205966.asm1 (Gibbons-Lab/2021_microbiome_course_data), a genome-scale metabolic model of an organism or community that the file does not name. It holds 5 reactions and 2 genes.
The model file names no subsystems; reactions are grouped by the subsystem or pathway that their identifiers have in BiGG, VMH, KEGG or MetaCyc, so a group may be only a fragment of its pathway.

1. Benzoate CoA ligase (BCOALIG), EC 6.2.1.25
   ATP + Benzoate + Coenzyme A + 4 H+ => AMP + Benzoyl-CoA + Diphosphate  (cytosol)
   Genes: k141_1_140

2. Benzoylsuccinyl-CoA thiolase (BSCT)
   Coenzyme A + 4 H+ + O-Succinylbenzoyl-CoA <=> Benzoyl-CoA + Succinyl-CoA  (cytosol)

3. Succinyl:benzoate CoA transferase (SUCBZT1)
   Benzoate + 4 H+ + Succinyl-CoA <=> Benzoyl-CoA + Succinate  (cytosol)
   Genes: k141_51_4

4. Succinyl:4-hydroxybenzoate CoA transferase (SUCBZT2)
   4-Hydroxybenzoate + Succinyl-CoA <=> 4 hydroxybenoyl CoA + Succinate  (cytosol)
   Genes: k141_51_4

5. 4-hydroxybenzoate--coenzyme A ligase (BCOALIG2), EC 6.2.1.27
   4-Hydroxybenzoate + ATP + Coenzyme A => 4 hydroxybenoyl CoA + AMP + Diphosphate  (cytosol)
   Genes: k141_1_140